Cardiolipin Biosynthesis CL(a-13:0/i-13:0/i-18:0/i-20:0)[rac] (SMP0472385)

Organism: Mus musculus
Category: Metabolite Pathway / Metabolic

Summary
Cardiolipin (CL) is an important component of the inner mitochondrial membrane where it constitutes about 20% of the total lipid composition. It is essential for the optimal function of numerous enzymes that are involved in mitochondrial energy metabolism (Wikipedia). Cardiolipin biosynthesis occurs mainly in the mitochondria, but there also exists an alternative synthesis route for CDP-diacylglycerol that takes place in the endoplasmic reticulum. This second route may supplement this pathway. All membrane-localized enzymes are coloured dark green in the image. First, dihydroxyacetone phosphate (or glycerone phosphate) from glycolysis is used by the cytosolic enzyme glycerol-3-phosphate dehydrogenase [NAD(+)] to synthesize sn-glycerol 3-phosphate. Second, the mitochondrial outer membrane enzyme glycerol-3-phosphate acyltransferase esterifies an acyl-group to the sn-1 position of sn-glycerol 3-phosphate to form 1-acyl-sn-glycerol 3-phosphate (lysophosphatidic acid or LPA). Third, the enzyme 1-acyl-sn-glycerol-3-phosphate acyltransferase converts LPA into phosphatidic acid (PA or 1,2-diacyl-sn-glycerol 3-phosphate) by esterifying an acyl-group to the sn-2 position of the glycerol backbone. PA is then transferred to the inner mitochondrial membrane to continue cardiolipin synthesis. Fourth, magnesium-dependent phosphatidate cytidylyltransferase catalyzes the conversion of PA into CDP-diacylglycerol. Fifth, CDP-diacylglycerol--glycerol-3-phosphate 3-phosphatidyltransferase synthesizes phosphatidylglycerophosphate (PGP). Sixth, phosphatidylglycerophosphatase and protein-tyrosine phosphatase dephosphorylates PGP to form phosphatidylglycerol (PG). Last, cardiolipin synthase catalyzes the synthesis of cardiolipin by transferring a phosphatidyl group from a second CDP-diacylglycerol to PG. It requires a divalent metal cation cofactor.

Proteins
Glycerol-3-phosphate dehydrogenase [NAD(+)], cytoplasmic (Gpd1, P13707); Glycerol-3-phosphate dehydrogenase [NAD(+)], cytoplasmic (Gpd1, Q5DTS5); 1-Acyl-sn-glycerol-3-phosphate acyltransferase epsilon (Agpat5, Q9D1E8); 1-acyl-sn-glycerol-3-phosphate acyltransferase epsilon (Agpat5, Q8CGN6); Phosphatidate cytidylyltransferase 2 (Cds2, Q99L43); Phosphatidate cytidylyltransferase 2 (Cds2, Q6NSU1); CDP-diacylglycerol--glycerol-3-phosphate 3-phosphatidyltransferase, mitochondrial (Pgs1, Q8BHF7); CDP-diacylglycerol--glycerol-3-phosphate 3-phosphatidyltransferase, mitochondrial (Pgs1, Q8R4R7); Phosphatidylglycerophosphatase and protein-tyrosine phosphatase 1 (Ptpmt1, Q66GT5); Phosphatidylglycerophosphatase and protein-tyrosine phosphatase 1 (Ptpmt1, Q9D622); Glycerol-3-phosphate acyltransferase; Cardiolipin synthase

Genes in the diagram
Gpam, Crls1

Metabolites
Anteisotridecanoyl-CoA; CDP-DG(a-13:0/i-13:0); CDP-DG(i-18:0/i-20:0); Coenzyme A; Cytidine monophosphate; Cytidine triphosphate; Dihydroxyacetone phosphate; Glycerol 3-phosphate; Hydrogen Ion; Isotridecanoyl-CoA; LysoPA(a-13:0/0:0); NAD; NADH; PA(a-13:0/i-13:0); PG(16:0/16:0); PGP(a-13:0/i-13:0); Phosphate; Pyrophosphate; Water

Reactions among these elements
1. Dihydroxyacetone phosphate + NADH => Glycerol 3-phosphate + NAD; catalyst: Glycerol-3-phosphate dehydrogenase [NAD(+)], cytoplasmic (Gpd1)
2. Anteisotridecanoyl-CoA + Glycerol 3-phosphate => Coenzyme A + LysoPA(a-13:0/0:0); catalyst: Glycerol-3-phosphate acyltransferase
3. LysoPA(a-13:0/0:0) + Isotridecanoyl-CoA => PA(a-13:0/i-13:0) + Coenzyme A; catalyst: 1-Acyl-sn-glycerol-3-phosphate acyltransferase epsilon
4. Cytidine triphosphate + PA(a-13:0/i-13:0) => Pyrophosphate + CDP-DG(a-13:0/i-13:0); catalyst: Phosphatidate cytidylyltransferase 2
5. CDP-DG(a-13:0/i-13:0) + Glycerol 3-phosphate => PGP(a-13:0/i-13:0) + Cytidine monophosphate; catalyst: CDP-diacylglycerol--glycerol-3-phosphate 3-phosphatidyltransferase, mitochondrial

References
PMID 3027100, PMID 3755721, PMID 3015943, PMID 1721057, PMID 16682971, PMID 16141072